One subsystem of AGORA2 Escherichia coli P0299438 6, a genome-scale metabolic model of Escherichia coli P0299438 6, version 2.01: 36 reactions and 23 genes.

reaction | equation | compartment | EC | gene rule | PMID
Ethanolamine ammonia-lyase | Ethanolamine → Acetaldehyde + Ammonium | cytosol | 4.3.1.7 | ECP02994386_RS13625 or ECP02994386_RS13620 | -
glucosamine-1-phosphate N-acetyltransferase | Acetyl-CoA + D-Glucosamine 1-phosphate → N-Acetyl-D-glucosamine 1-phosphate + CoA + H+ | cytosol | 2.3.1.157 | 1116041.3.4051_5_4.peg | -
glutamine synthetase (uaaAgld) | ATP + Ammonium + Undecaprenyl-diphospho-N-acetylmuramoyl-(N-acetylglucosamine)-L-alanyl-D-glutamyl-L-lysyl-D-alanyl-D-alanine → ADP + H+ + phosphate + Undecaprenyl-diphospho-N-acetylmuramoyl-(N-acetylglucosamine)-L-alanyl-D-glutaminyl-L-lysyl-D-alanyl-D-alanine | cytosol | 6.3.1.2 | ECP02994386_RS21435 | -
3-hydroxybutyryl-CoA dehydrogenase | 3-hydroxyadipyl-CoA + NAD+ → 2 H+ + NADH + 3-Oxoadipyl-CoA | cytosol | 1.1.1.157 | - | -
Hexadecanoyl(palmitoyl)-glycerol-3-phosphate O-acyltransferase | Glycerol 3-phosphate + fa6coa,Iso-C16:0 CoA Isohexadecanoyl-CoA ⇌ 1-hexadecanoyl-sn-glycerol 3-phosphate + CoA | cytosol | - | ECP02994386_RS22620 or (ECP02994386_RS06210 and ECP02994386_RS17390) | -
phosphoglucosamine mutase | D-Glucosamine 1-phosphate ⇌ D-Glucosamine 6-phosphate | cytosol | 5.4.2.10 | 1116041.3.3510_3.peg | -
Stearoyl-glycerol-3-phosphate O-acyltransferase | Glycerol 3-phosphate + Stearoyl-CoA (n-C18:0CoA) → 1-octadecanoyl-sn-glycerol 3-phosphate + CoA | cytosol | - | ECP02994386_RS22620 or (ECP02994386_RS17390 and ECP02994386_RS06210) | -
Tetradecanoyl-CoA(myristoyl)-glycerol-3-phosphate O-acyltransferase | Glycerol 3-phosphate + Tetradecanoyl-CoA (n-C14:0CoA) ⇌ 1-tetradecanoyl-sn-glycerol 3-phosphate + CoA | cytosol | - | ECP02994386_RS22620 or (ECP02994386_RS17390 and ECP02994386_RS06210) | -
dTDP-4-amino-4,6-dideoxy-D-glucose transaminase | dTDP-4-dehydro-6-deoxy-alpha-D-glucose(2-) + L-glutamate → 2-Oxoglutarate + dTDP-4-amino-4,6-dideoxy-D-galactose | cytosol | 2.6.1.59 | ECP02994386_RS21035 | -
dTDP-4-amino-4,6-dideoxy-D-glucose acetyltransferase | Acetyl-CoA + dTDP-4-amino-4,6-dideoxy-D-galactose → CoA + dTDP-4-acetamido-4,6-dideoxy-D-galactose + H+ | cytosol | 2.3.1.210 | ECP02994386_RS21030 | -
DTDP-4-Dehydrorhamnose 3, 5-Epimerase | dTDP-4-dehydro-6-deoxy-alpha-D-glucose(2-) → dTDP-4-dehydro-6-deoxy-L-mannose(2-) | cytosol | 5.1.3.13 | ECP02994386_RS11220 | -
myristoyl-lipoteichoic acid synthesis (n=24), linked, N-acetylglucosamine substituted | Myristoyllipoteichoic acid (n=24), linked, unsubstituted + 24 UDP-N-acetyl-alpha-D-glucosamine(2-) ⇌ 24 H+ + Myristoyllipoteichoic acid (n=24), linked, N-acetyl-D-glucosamine + 24 UDP | cytosol | 2.7.8.- | ECP02994386_RS21000 | -
palmitoyl-lipoteichoic acid synthesis (n=24), linked, N-acetylglucosamine substituted | Palmitoyllipoteichoic acid (n=24), linked, unsubstituted + 24 UDP-N-acetyl-alpha-D-glucosamine(2-) ⇌ 24 H+ + Palmitoyllipoteichoic acid (n=24), linked, N-acetyl-D-glucosamine + 24 UDP | cytosol | 2.7.8.- | ECP02994386_RS21000 | -
stearoyl-lipoteichoic acid synthesis (n=24), linked, N-acetylglucosamine substituted | Stearoyllipoteichoic acid (n=24), linked, unsubstituted + 24 UDP-N-acetyl-alpha-D-glucosamine(2-) ⇌ 24 H+ + Stearoyllipoteichoic acid (n=24), linked, N-acetyl-D-glucosamine + 24 UDP | cytosol | 2.7.8.- | ECP02994386_RS21000 | -
anteisopentadecanoyl-lipoteichoic acid synthesis (n=24), linked, N-acetylglucosamine substituted | Anteisopentadecanoyllipoteichoic acid (n=24), linked, unsubstituted + 24 UDP-N-acetyl-alpha-D-glucosamine(2-) ⇌ Anteisopentadecanoyllipoteichoic acid (n=24), linked, N-acetyl-D-glucosamine + 24 H+ + 24 UDP | cytosol | 2.7.8.- | ECP02994386_RS21000 | -
anteisoheptadecanoyl-lipoteichoic acid synthesis (n=24), linked, N-acetylglucosamine substituted | Anteisoheptadecanoyllipoteichoic acid (n=24), linked, unsubstituted + 24 UDP-N-acetyl-alpha-D-glucosamine(2-) ⇌ Anteisoheptadecanoyllipoteichoic acid (n=24), linked, N-acetyl-D-glucosamine + 24 H+ + 24 UDP | cytosol | 2.7.8.- | ECP02994386_RS21000 | -
isotetradecanoyl-lipoteichoic acid synthesis (n=24), linked, N-acetylglucosamine substituted | Isotetradecanoyllipoteichoic acid (n=24), linked, unsubstituted + 24 UDP-N-acetyl-alpha-D-glucosamine(2-) ⇌ 24 H+ + Isotetradecanoyllipoteichoic acid (n=24), linked, N-acetyl-D-glucosamine + 24 UDP | cytosol | 2.7.8.- | ECP02994386_RS21000 | -
isopentadecanoyl-lipoteichoic acid synthesis (n=24), linked, N-acetylglucosamine substituted | Isopentadecanoyllipoteichoic acid (n=24), linked, unsubstituted + 24 UDP-N-acetyl-alpha-D-glucosamine(2-) ⇌ 24 H+ + Isopentadecanoyllipoteichoic acid (n=24), linked, N-acetyl-D-glucosamine + 24 UDP | cytosol | 2.7.8.- | ECP02994386_RS21000 | -
isohexadecanoyl-lipoteichoic acid synthesis (n=24), linked, N-acetylglucosamine substituted | Isohexadecanoyllipoteichoic acid (n=24), linked, unsubstituted + 24 UDP-N-acetyl-alpha-D-glucosamine(2-) ⇌ 24 H+ + Isohexadecanoyllipoteichoic acid (n=24), linked, N-acetyl-D-glucosamine + 24 UDP | cytosol | 2.7.8.- | ECP02994386_RS21000 | -
isoheptadecanoyl-lipoteichoic acid synthesis (n=24), linked, N-acetylglucosamine substituted | Isoheptadecanoyllipoteichoic acid (n=24), linked, unsubstituted + 24 UDP-N-acetyl-alpha-D-glucosamine(2-) ⇌ 24 H+ + Isoheptadecanoyllipoteichoic acid (n=24), linked, N-acetyl-D-glucosamine + 24 UDP | cytosol | 2.7.8.- | ECP02994386_RS21000 | -
UDP-N-acetylenolpyruvoylglucosamine reductase | H+ + NADPH + UDP-N-acetyl-3-O-(1-carboxyvinyl)-D-glucosamine → NADP+ + UDP-N-acetylmuramate | cytosol | 1.1.1.158 | ECP02994386_RS22390 | -
UDP-N-acetylmuramoyl-L-alanine synthetase | L-alanine + ATP + UDP-N-acetylmuramate → ADP + H+ + phosphate + UDP-N-acetylmuramoyl-L-alanine | cytosol | 6.3.2.8 | ECP02994386_RS00460 | -
UDP-N-acetylmuramoyl-L-alanyl-D-glutamate synthetase | ATP + D-Glutamate + UDP-N-acetylmuramoyl-L-alanine → ADP + H+ + phosphate + UDP-N-acetylmuramoyl-L-alanyl-D-glutamate | cytosol | 6.3.2.9 | ECP02994386_RS00445 | -
UDP-N-acetylmuramoyl-L-alanyl-D-glutamyl-meso-2,6-diaminopimelate synthetase | meso-2,6-Diaminoheptanedioate + ATP + UDP-N-acetylmuramoyl-L-alanyl-D-glutamate → ADP + H+ + phosphate + UDP-N-acetylmuramoyl-L-alanyl-D-gamma-glutamyl-meso-2,6-diaminopimelate | cytosol | 6.3.2.13 | ECP02994386_RS00430 | -
UDP-N-acetylmuramoyl-L-alanyl-D-glutamyl-meso-2,6-diaminopimeloyl-D-alanyl-D-alanine synthetase | D-Alanyl-D-alanine + ATP + UDP-N-acetylmuramoyl-L-alanyl-D-gamma-glutamyl-meso-2,6-diaminopimelate → ADP + H+ + phosphate + UDP-N-acetylmuramoyl-L-alanyl-D-glutamyl-meso-2,6-diaminopimeloyl-D-alanyl-D-alanine | cytosol | 6.3.2.15 | - | -
phospho-N-acetylmuramoyl-pentapeptide-transferase (meso-2,6-diaminopimelate) | Undecaprenyl phosphate + UDP-N-acetylmuramoyl-L-alanyl-D-glutamyl-meso-2,6-diaminopimeloyl-D-alanyl-D-alanine → Undecaprenyl-diphospho-N-acetylmuramoyl-L-alanyl-D-glutamyl-meso-2,6-diaminopimeloyl-D-alanyl-D-alanine + UMP | cytosol | 2.7.8.13 | ECP02994386_RS00440 | -
UDP-N-acetylglucosamine-N-acetylmuramyl-(pentapeptide)pyrophosphoryl-undecaprenol N-acetylglucosamine transferase | UDP-N-acetyl-alpha-D-glucosamine(2-) + Undecaprenyl-diphospho-N-acetylmuramoyl-L-alanyl-D-glutamyl-meso-2,6-diaminopimeloyl-D-alanyl-D-alanine → H+ + Undecaprenyl-diphospho-N-acetylmuramoyl-(N-acetylglucosamine)-L-ala-D-glu-meso-2,6-diaminopimeloyl-D-ala-D-ala + UDP | cytosol | 2.4.1.227 | ECP02994386_RS00455 | -
glutamine synthetase (uaagmda) | ATP + Ammonium + Undecaprenyl-diphospho-N-acetylmuramoyl-(N-acetylglucosamine)-L-ala-D-glu-meso-2,6-diaminopimeloyl-D-ala-D-ala → ADP + H+ + phosphate + Undecaprenyl-diphospho-N-acetylmuramoyl-(N-acetylglucosamine)-L-alanyl-D-glutaminyl-meso-2,6-diaminopimeloyl-D-alanyl-D-alanine | cytosol | 6.3.1.2 | ECP02994386_RS21435 | -
Peptidoglycan subunit synthesis | Peptidoglycan polymer (n-1 subunits) + H+ + Undecaprenyl-diphospho-N-acetylmuramoyl-(N-acetylglucosamine)-L-ala-D-glu-meso-2,6-diaminopimeloyl-D-ala-D-ala → Peptidoglycan polymer (n subunits) + CO2 + Undecaprenyl diphosphate | cytosol | - | ECP02994386_RS18775 or ECP02994386_RS00760 | -
undecaprenyl-diphosphatase | H2O + Undecaprenyl diphosphate → H+ + phosphate + Undecaprenyl phosphate | cytosol | 3.6.1.27 | ECP02994386_RS17380 | -
UDP-N-acetylglucosamine:undecaprenylphosphate N-acetylglucosamine -1-phosphate transferase | UDP-N-acetyl-alpha-D-glucosamine(2-) + Undecaprenyl phosphate → UMP + Undecaprenyl diphospho N-acetyl-glucosamine | cytosol | 2.7.8.33 | ECP02994386_RS21000 | -
phospho-N-acetylmuramoyl-pentapeptide-transferase (gamma-glutamate) | UDP-N-acetylmuramoyl-L-alanyl-gamma-D-glutamyl-L-lysyl-D-alanyl-D-alanine + Undecaprenyl phosphate → Undecaprenyl-diphospho-N-acetylmuramoyl-L-alanyl-gamma-D-glutamyl-L-lysyl-D-alanyl-D-alanine + UMP | cytosol | 2.7.8.13 | ECP02994386_RS00440 | -
UDP-N-acetylglucosamine-N-acetylmuramyl-(pentapeptide)pyrophosphoryl-undecaprenol N-acetylglucosamine transferase | Undecaprenyl-diphospho-N-acetylmuramoyl-L-alanyl-gamma-D-glutamyl-L-lysyl-D-alanyl-D-alanine + UDP-N-acetyl-alpha-D-glucosamine(2-) → H+ + Undecaprenyl-diphospho-N-acetylmuramoyl-(N-acetylglucosamine)-L-alanyl-gamma-D-glutamyl-L-lysyl-D-alanyl-D-alanine + UDP | cytosol | 2.4.1.227 | ECP02994386_RS00455 | -
glutamine synthetase (uaaGgla) | ATP + Ammonium + Undecaprenyl-diphospho-N-acetylmuramoyl-(N-acetylglucosamine)-L-alanyl-gamma-D-glutamyl-L-lysyl-D-alanyl-D-alanine → ADP + H+ + phosphate + Undecaprenyl-diphospho-N-acetylmuramoyl-(N-acetylglucosamine)-L-alanyl-D-isoglutaminyl-L-lysyl-D-alanyl-D-alanine | cytosol | 6.3.1.2 | ECP02994386_RS21435 | -
Undecaprenyl diphosphate synthase | Farnesyl diphosphate + 8 Isopentenyl diphosphate → 8 Diphosphate + Undecaprenyl diphosphate | cytosol | 2.5.1.31 | ECP02994386_RS00875 | -
URFGTT | 2-Octaprenyl-6-methoxy-1,4-benzoquinone + S-Adenosyl-L-methionine → 2-Octaprenyl-3-methyl-6-methoxy-1,4-benzoquinone + S-Adenosyl-L-homocysteine + H+ | cytosol | 2.1.1.- | 1116041.3.4145_13.peg | -

Genes: ECP02994386_RS21000, ECP02994386_RS13625, ECP02994386_RS13620, 1116041.3.4051_5_4.peg, ECP02994386_RS21435, ECP02994386_RS22620, ECP02994386_RS06210, ECP02994386_RS17390, ECP02994386_RS00440, ECP02994386_RS18775, ECP02994386_RS00760, 1116041.3.3510_3.peg, ECP02994386_RS21030, ECP02994386_RS21035, ECP02994386_RS11220, ECP02994386_RS00430, ECP02994386_RS00455, ECP02994386_RS00445, ECP02994386_RS00460, ECP02994386_RS22390, ECP02994386_RS17380, ECP02994386_RS00875, 1116041.3.4145_13.peg

Subsystem: Cell wall biosynthesis